One subsystem of bin29_SPAdes_re-assembly_contigs.fa_assembly.RAST.mdl (vicru93/Community-scale-metabolic-modelling-in-AD), a genome-scale metabolic model of an organism or community that the file does not name: 9 reactions and 44 genes.
The model file names no subsystems; reactions are grouped by the subsystem or pathway that their identifiers have in BiGG, VMH, KEGG or MetaCyc, so a group may be only a fragment of its pathway.

1. nonpolar-amino-acid-transporting ATPase, EC 3.6.3.22
   H2O [cytosol] + ATP [cytosol] + L-Leucine [extracellular space] -> ADP [cytosol] + Phosphate [cytosol] + H+ [cytosol] + L-Leucine [cytosol]
   Genes: bin29_SPAdes_re-assembly_contigs.fa_assembly.RAST.CDS.1631 and bin29_SPAdes_re-assembly_contigs.fa_assembly.RAST.CDS.287 and bin29_SPAdes_re-assembly_contigs.fa_assembly.RAST.CDS.1630_mRNA and bin29_SPAdes_re-assembly_contigs.fa_assembly.RAST.CDS.290 and bin29_SPAdes_re-assembly_contigs.fa_assembly.RAST.CDS.288 and bin29_SPAdes_re-assembly_contigs.fa_assembly.RAST.CDS.288_mRNA and bin29_SPAdes_re-assembly_contigs.fa_assembly.RAST.CDS.289_mRNA and bin29_SPAdes_re-assembly_contigs.fa_assembly.RAST.CDS.1631_mRNA and bin29_SPAdes_re-assembly_contigs.fa_assembly.RAST.CDS.287_mRNA and bin29_SPAdes_re-assembly_contigs.fa_assembly.RAST.CDS.286 and bin29_SPAdes_re-assembly_contigs.fa_assembly.RAST.CDS.1630 and bin29_SPAdes_re-assembly_contigs.fa_assembly.RAST.CDS.289 and bin29_SPAdes_re-assembly_contigs.fa_assembly.RAST.CDS.286_mRNA and bin29_SPAdes_re-assembly_contigs.fa_assembly.RAST.CDS.290_mRNA

2. oligopeptide-transporting ATPase, EC 3.6.3.23
   H2O [cytosol] + ATP [cytosol] + Cys-Gly [extracellular space] -> ADP [cytosol] + Phosphate [cytosol] + H+ [cytosol] + Cys-Gly [cytosol]
   Genes: bin29_SPAdes_re-assembly_contigs.fa_assembly.RAST.CDS.105 and bin29_SPAdes_re-assembly_contigs.fa_assembly.RAST.CDS.105_mRNA and bin29_SPAdes_re-assembly_contigs.fa_assembly.RAST.CDS.1215 and bin29_SPAdes_re-assembly_contigs.fa_assembly.RAST.CDS.1216

3. putrescine transport via ABC system, EC 3.6.3.31
   H2O [cytosol] + ATP [cytosol] + Putrescine [extracellular space] -> ADP [cytosol] + Phosphate [cytosol] + H+ [cytosol] + Putrescine [cytosol]
   Genes: bin29_SPAdes_re-assembly_contigs.fa_assembly.RAST.CDS.1596 and bin29_SPAdes_re-assembly_contigs.fa_assembly.RAST.CDS.1596_mRNA

4. Maltose-ABC transport, EC 3.6.3.19, 3.6.3.18
   H2O [cytosol] + ATP [cytosol] + Maltose [extracellular space] -> ADP [cytosol] + Phosphate [cytosol] + H+ [cytosol] + Maltose [cytosol]
   Genes: (bin29_SPAdes_re-assembly_contigs.fa_assembly.RAST.CDS.1291 and bin29_SPAdes_re-assembly_contigs.fa_assembly.RAST.CDS.1290_mRNA and bin29_SPAdes_re-assembly_contigs.fa_assembly.RAST.CDS.1290 and bin29_SPAdes_re-assembly_contigs.fa_assembly.RAST.CDS.1291_mRNA) or (bin29_SPAdes_re-assembly_contigs.fa_assembly.RAST.CDS.565_mRNA and bin29_SPAdes_re-assembly_contigs.fa_assembly.RAST.CDS.481 and bin29_SPAdes_re-assembly_contigs.fa_assembly.RAST.CDS.482_mRNA and bin29_SPAdes_re-assembly_contigs.fa_assembly.RAST.CDS.565 and bin29_SPAdes_re-assembly_contigs.fa_assembly.RAST.CDS.1986_mRNA and bin29_SPAdes_re-assembly_contigs.fa_assembly.RAST.CDS.482 and bin29_SPAdes_re-assembly_contigs.fa_assembly.RAST.CDS.1986 and bin29_SPAdes_re-assembly_contigs.fa_assembly.RAST.CDS.944_mRNA and bin29_SPAdes_re-assembly_contigs.fa_assembly.RAST.CDS.481_mRNA and bin29_SPAdes_re-assembly_contigs.fa_assembly.RAST.CDS.944)

5. formate transport in via proton symport
   Formate [extracellular space] + H+ [extracellular space] <-> Formate [cytosol] + H+ [cytosol]
   Genes: bin29_SPAdes_re-assembly_contigs.fa_assembly.RAST.CDS.1219_mRNA and bin29_SPAdes_re-assembly_contigs.fa_assembly.RAST.CDS.1219

6. thiamine transport via ABC system, EC 7.6.2.p
   H2O [cytosol] + ATP [cytosol] + Thiamin [extracellular space] -> ADP [cytosol] + Phosphate [cytosol] + H+ [cytosol] + Thiamin [cytosol]
   Genes: bin29_SPAdes_re-assembly_contigs.fa_assembly.RAST.CDS.1069 and bin29_SPAdes_re-assembly_contigs.fa_assembly.RAST.CDS.1068 and bin29_SPAdes_re-assembly_contigs.fa_assembly.RAST.CDS.1069_mRNA and bin29_SPAdes_re-assembly_contigs.fa_assembly.RAST.CDS.1068_mRNA

7. Adenosylcobalamin transport via ABC system (periplasm), EC 3.6.3.33
   H2O [cytosol] + ATP [cytosol] + Calomide [extracellular space] -> ADP [cytosol] + Phosphate [cytosol] + H+ [cytosol] + Calomide [cytosol]
   Genes: bin29_SPAdes_re-assembly_contigs.fa_assembly.RAST.CDS.77 and bin29_SPAdes_re-assembly_contigs.fa_assembly.RAST.CDS.78 and bin29_SPAdes_re-assembly_contigs.fa_assembly.RAST.CDS.77_mRNA and bin29_SPAdes_re-assembly_contigs.fa_assembly.RAST.CDS.1303

8. D-alanyl-D-alanine (DalaDala) transport via ABC system (periplasm), EC 3.6.3.23
   H2O [cytosol] + ATP [cytosol] + Ala-Ala [extracellular space] -> ADP [cytosol] + Phosphate [cytosol] + H+ [cytosol] + Ala-Ala [cytosol]
   Genes: bin29_SPAdes_re-assembly_contigs.fa_assembly.RAST.CDS.1215 and bin29_SPAdes_re-assembly_contigs.fa_assembly.RAST.CDS.1216

9. Cob(1)alamin transport via ABC system (periplasm), EC 3.6.3.33
   H2O [cytosol] + ATP [cytosol] + Cbl [extracellular space] -> ADP [cytosol] + Phosphate [cytosol] + H+ [cytosol] + Cbl [cytosol]
   Genes: bin29_SPAdes_re-assembly_contigs.fa_assembly.RAST.CDS.77 and bin29_SPAdes_re-assembly_contigs.fa_assembly.RAST.CDS.78 and bin29_SPAdes_re-assembly_contigs.fa_assembly.RAST.CDS.77_mRNA and bin29_SPAdes_re-assembly_contigs.fa_assembly.RAST.CDS.1303

Subsystem: Transport, Inner Membrane